Organism: Mus musculus
Category: Metabolite Pathway / Metabolic

## Summary
A triglyceride (TG, triacylglycerol, TAG, or triacylglyceride) is an ester derived from glycerol and three fatty acids. Triglycerides are the main constituents of body fat in humans and other animals, as well as vegetable fat. They are also present in the blood to enable the bidirectional transference of adipose fat and blood glucose from the liver, and are a major component of human skin oils. (Wikipedia) De novo biosynthesis of triglycerides is also known as the phosphatidic acid pathway, and it is mainly associated with the liver and adipose tissue. All membrane-localized enzymes are coloured dark green in the image. First, dihydroxyacetone phosphate (or glycerone phosphate) from glycolysis is used by the cytosolic enzyme glycerol-3-phosphate dehydrogenase [NAD(+)] to synthesize sn-glycerol 3-phosphate. Second, the mitochondrial outer membrane enzyme glycerol-3-phosphate acyltransferase esterifies an acyl-group to the sn-1 position of sn-glycerol 3-phosphate to form 1-acyl-sn-glycerol 3-phosphate (lysophosphatidic acid or LPA). The next three steps are localized to the endoplasmic reticulum membrane. The enzyme 1-acyl-sn-glycerol-3-phosphate acyltransferase converts LPA into phosphatidic acid (1,2-diacyl-sn-glycerol 3-phosphate) by esterifying an acyl-group to the sn-2 position of the glycerol backbone. Next, magnesium-dependent phosphatidate phosphatase catalyzes the conversion of phosphatidic acid into diacylglycerol. Last, the enzyme diacylglycerol O-acyltransferase synthesizes triacylglycerol from diacylglycerol and a fatty acyl-CoA.

## Reactions among these elements
1. Dihydroxyacetone phosphate + NADH => Glycerol 3-phosphate + NAD; catalysed by Glycerol-3-phosphate dehydrogenase [NAD(+)], cytoplasmic (Gpd1)
2. Stearoyl-CoA + Glycerol 3-phosphate => Coenzyme A + LysoPA(18:0/0:0); catalysed by Glycerol-3-phosphate acyltransferase (Gpam), glycerol-3-phosphate acyltransferase
3. LysoPA(18:0/0:0) + Eicosadienoyl-CoA => Coenzyme A + PA(18:0/20:2(11Z,14Z)); catalysed by 1-Acyl-sn-glycerol-3-phosphate acyltransferase (Agpat2)
4. PA(18:0/20:2(11Z,14Z)) + Water => DG(18:0/20:2(11Z,14Z)/0:0) + Phosphate; catalysed by Phosphatidate phosphatase (Lpin1)
5. DG(18:0/20:2(11Z,14Z)/0:0) + Stearidonoyl-CoA => TG(18:0/20:2(11Z,14Z)/18:4(6Z,9Z,12Z,15Z)) + Coenzyme A; catalysed by Diacylglycerol O-acyltransferase

## Proteins
Glycerol-3-phosphate dehydrogenase [NAD(+)], cytoplasmic (Gpd1, P13707); Glycerol-3-phosphate dehydrogenase [NAD(+)], cytoplasmic (Gpd1, Q5DTS5); Glycerol-3-phosphate acyltransferase; 1-acyl-sn-glycerol-3-phosphate acyltransferase

## Genes in the diagram
Gpam, Agpat1, Lpin1, Dgat1

## Metabolites
Coenzyme A; DG(18:0/20:2(11Z,14Z)/0:0); Dihydroxyacetone phosphate; Eicosadienoyl-CoA; Glycerol 3-phosphate; Hydrogen Ion; LysoPA(18:0/0:0); NAD; NADH; PA(18:0/20:2(11Z,14Z)); Phosphate; Stearidonoyl-CoA; Stearoyl-CoA; TG(18:0/20:2(11Z,14Z)/18:4(6Z,9Z,12Z,15Z)); Water

## References
PMID 3027100, PMID 3755721, PMID 3015943, PMID 1721057, PMID 16682971, PMID 16141072, PMID 9299423, PMID 14656967, PMID 15367102, PMID 11792863, PMID 11138012, PMID 9789033

Pathway: De Novo Triacylglycerol Biosynthesis TG(18:0/20:2(11Z,14Z)/18:4(6Z,9Z,12Z,15Z)) (SMP0140207)